Inorganic Ion Transport and Metabolism in an organism or community that the file does not name
Subsystem of bin1_SPAdes_re-assembly_contigs.fa_assembly.RAST.mdl (vicru93/Community-scale-metabolic-modelling-in-AD), a genome-scale metabolic model of an organism or community that the file does not name. It holds 6 reactions and 16 genes.
The model file names no subsystems; reactions are grouped by the subsystem or pathway that their identifiers have in BiGG, VMH, KEGG or MetaCyc, so a group may be only a fragment of its pathway.

- H2O [cytosol] + ATP [cytosol] + Ni2+ [extracellular space] → ADP [cytosol] + Phosphate [cytosol] + H+ [cytosol] + Ni2+ [cytosol]. nickel transport via ABC system (EC 3.6.3.24), encoded by bin1_SPAdes_re-assembly_contigs.fa_assembly.RAST.CDS.714 and bin1_SPAdes_re-assembly_contigs.fa_assembly.RAST.CDS.712 and bin1_SPAdes_re-assembly_contigs.fa_assembly.RAST.CDS.713 and bin1_SPAdes_re-assembly_contigs.fa_assembly.RAST.CDS.715.
- H2O [cytosol] + ATP [cytosol] + Cu2+ [cytosol] → ADP [cytosol] + Phosphate [cytosol] + Cu2+ [extracellular space] + H+ [cytosol]. Copper-transporting ATPase (EC 3.6.3.-, 3.6.3.4), encoded by bin1_SPAdes_re-assembly_contigs.fa_assembly.RAST.CDS.1551 and bin1_SPAdes_re-assembly_contigs.fa_assembly.RAST.CDS.1970 and bin1_SPAdes_re-assembly_contigs.fa_assembly.RAST.CDS.234 and bin1_SPAdes_re-assembly_contigs.fa_assembly.RAST.CDS.348 and bin1_SPAdes_re-assembly_contigs.fa_assembly.RAST.CDS.235 and bin1_SPAdes_re-assembly_contigs.fa_assembly.RAST.CDS.1829.
- Fe2+ [cytosol] ⇌ Fe2+ [extracellular space]. iron (II) transport via diffusion (extracellular to periplasm), encoded by bin1_SPAdes_re-assembly_contigs.fa_assembly.RAST.CDS.1377 and bin1_SPAdes_re-assembly_contigs.fa_assembly.RAST.CDS.952 and bin1_SPAdes_re-assembly_contigs.fa_assembly.RAST.CDS.1377_mRNA and bin1_SPAdes_re-assembly_contigs.fa_assembly.RAST.CDS.1143 and bin1_SPAdes_re-assembly_contigs.fa_assembly.RAST.CDS.1143_mRNA and bin1_SPAdes_re-assembly_contigs.fa_assembly.RAST.CDS.952_mRNA.
- H2O [cytosol] + ATP [cytosol] + Hg2+ [cytosol] → ADP [cytosol] + Phosphate [cytosol] + H+ [cytosol] + Hg2+ [extracellular space]. Mercury (Hg+2) ABC transporter (periplasm), encoded by bin1_SPAdes_re-assembly_contigs.fa_assembly.RAST.CDS.1551 and bin1_SPAdes_re-assembly_contigs.fa_assembly.RAST.CDS.1970 and bin1_SPAdes_re-assembly_contigs.fa_assembly.RAST.CDS.234 and bin1_SPAdes_re-assembly_contigs.fa_assembly.RAST.CDS.348 and bin1_SPAdes_re-assembly_contigs.fa_assembly.RAST.CDS.235 and bin1_SPAdes_re-assembly_contigs.fa_assembly.RAST.CDS.1829.
- H2O [cytosol] + ATP [cytosol] + fe3 [extracellular space] → ADP [cytosol] + Phosphate [cytosol] + H+ [cytosol] + fe3 [cytosol]. ATP phosphohydrolase (ferric-ion-transporting) (EC 3.6.3.30), no gene assigned.
- Enterobactin + fe3 ⇌ Fe-enterochlin in the extracellular space. enterobactin Fe(III) binding (spontaneous), no gene assigned.